# Cardiolipin Biosynthesis CL(i-15:0/17:0/i-19:0/21:0) (PW239507)

Organism: Homo sapiens
Category: Metabolic

## Description
Cardiolipin (CL) is an important component of the inner mitochondrial membrane where it constitutes about 20% of the total lipid composition. It is essential for the optimal function of numerous enzymes that are involved in mitochondrial energy metabolism (Wikipedia). Cardiolipin biosynthesis occurs mainly in the mitochondria, but there also exists an alternative synthesis route for CDP-diacylglycerol that takes place in the endoplasmic reticulum. This second route may supplement this pathway. All membrane-localized enzymes are coloured dark green in the image. First, dihydroxyacetone phosphate (or glycerone phosphate) from glycolysis is used by the cytosolic enzyme glycerol-3-phosphate dehydrogenase [NAD(+)] to synthesize sn-glycerol 3-phosphate. Second, the mitochondrial outer membrane enzyme glycerol-3-phosphate acyltransferase esterifies an acyl-group to the sn-1 position of sn-glycerol 3-phosphate to form 1-acyl-sn-glycerol 3-phosphate (lysophosphatidic acid or LPA). Third, the enzyme 1-acyl-sn-glycerol-3-phosphate acyltransferase converts LPA into phosphatidic acid (PA or 1,2-diacyl-sn-glycerol 3-phosphate) by esterifying an acyl-group to the sn-2 position of the glycerol backbone. PA is then transferred to the inner mitochondrial membrane to continue cardiolipin synthesis. Fourth, magnesium-dependent phosphatidate cytidylyltransferase catalyzes the conversion of PA into CDP-diacylglycerol. Fifth, CDP-diacylglycerol--glycerol-3-phosphate 3-phosphatidyltransferase synthesizes phosphatidylglycerophosphate (PGP). Sixth, phosphatidylglycerophosphatase and protein-tyrosine phosphatase dephosphorylates PGP to form phosphatidylglycerol (PG). Last, cardiolipin synthase catalyzes the synthesis of cardiolipin by transferring a phosphatidyl group from a second CDP-diacylglycerol to PG. It requires a divalent metal cation cofactor.

## Reactions among these elements
1. Dihydroxyacetone phosphate + NADH => Glycerol 3-phosphate + NAD; catalyst: Glycerol-3-phosphate dehydrogenase [NAD(+)], cytoplasmic (GPD1)
2. Isopentadecanoyl-CoA + Glycerol 3-phosphate => Coenzyme A + LysoPA(i-15:0/0:0); catalyst: Glycerol-3-phosphate acyltransferase

## Proteins
Glycerol-3-phosphate dehydrogenase [NAD(+)], cytoplasmic (GPD1, P21695); 1-Acyl-sn-glycerol-3-phosphate acyltransferase epsilon (AGPAT5, Q9NUQ2); Phosphatidate cytidylyltransferase 2 (CDS2, O95674); CDP-diacylglycerol--glycerol-3-phosphate 3-phosphatidyltransferase, mitochondrial (PGS1, Q32NB8); Phosphatidylglycerophosphatase and protein-tyrosine phosphatase 1 (PTPMT1, Q8WUK0); Cardiolipin synthase (CRLS1, Q9UJA2); Glycerol-3-phosphate acyltransferase

## Genes in the diagram
GPAM

## Metabolites
Coenzyme A; Cytidine monophosphate; Cytidine triphosphate; Dihydroxyacetone phosphate; Glycerol 3-phosphate; Heptadecanoyl-CoA; Hydrogen Ion; Isopentadecanoyl-CoA; LysoPA(i-15:0/0:0); NAD; NADH; PG(16:0/16:0); Phosphate; Pyrophosphate; Water

## References
PMID 16678169, PMID 21173190, PMID 22409430, PMID 18238778